Porphyrin and chlorophyll metabolism in Lactobacillus acidophilus ATCC 4796
Subsystem of Lactobacillus acidophilus ATCC 4796 (Tjmoutinho/Lactobacillus), a genome-scale metabolic model of Lactobacillus acidophilus ATCC 4796. It holds 15 reactions and 1 gene.
The model file names no subsystems; reactions are grouped by the subsystem or pathway that their identifiers have in BiGG, VMH, KEGG or MetaCyc, so a group may be only a fragment of its pathway.

1. L-Glutamate:tRNA(Glu) ligase (AMP-forming), EC 6.1.1.17, 6.1.1.24
   ATP + L-Glutamate + tRNA-Glu => PPi + AMP + H+ + L-Glutamyl-tRNA-Glu  (cytosol)
   Genes: 525306_._3_._peg_._1436

2. ATP:cobinamide Cobeta-adenosyltransferase, EC 2.5.1.17
   ATP + H+ + Cobinamide => Triphosphate + Adenosyl cobinamide  (cytosol)

3. rxn04413, EC 2.7.1.156
   GTP + Adenosyl cobinamide => GDP + H+ + Adenosyl cobinamide phosphate  (cytosol)

4. Adenosyl cobinamide phosphate guanyltransferase, EC 2.7.7.62
   GTP + Adenosyl cobinamide phosphate => PPi + H+ + Adenosylcobinamide-GDP  (cytosol)

5. Adenosylcobalamin 5'-phosphate synthase, EC 2.7.8.26
   alpha-Ribazole + Adenosylcobinamide-GDP => H+ + GMP + Calomide  (cytosol)

6. Nicotinate-nucleotide:dimethylbenzimidazole phospho-D-ribosyltransferase, EC 2.4.2.21
   Nicotinate ribonucleotide + Dimethylbenzimidazole => H+ + Niacin + alpha-Ribazole 5'-phosphate  (cytosol)

7. alpha-ribazole 5-phosphate phosphatase, EC 3.1.3.73
   H2O + alpha-Ribazole 5'-phosphate => Phosphate + alpha-Ribazole  (cytosol)

8. Fe(II):oxygen oxidoreductase, EC 1.16.3.1
   2 H2O + 4 fe3 => O2 + 4 H+ + 4 Fe2+  (cytosol)

9. S-Adenosyl-L-methionine:uroporphyrin-III C-methyltransferase, EC 4.99.1.4
   Sirohydrochlorin + Fe2+ => 2 H+ + Siroheme  (cytosol)

10. protoheme ferro-lyase (protoporphyrin-forming), EC 4.99.1.1
   Heme + 2 H+ => Protoporphyrin + Fe2+  (cytosol)

11. Protoporphyrinogen-IX:oxygen oxidoreductase, EC 1.3.3.4
   6 H2O + 2 Protoporphyrin => 3 O2 + 2 ProtoporphyrinogenIX  (cytosol)

12. Coproporphyrinogen:oxygen oxidoreductase(decarboxylating), EC 1.3.3.3
   2 H2O + 2 CO2 + ProtoporphyrinogenIX => O2 + 2 H+ + CoproporphyrinogenIII  (cytosol)

13. Uroporphyrinogen-III carboxy-lyase, EC 4.1.1.37
   4 CO2 + CoproporphyrinogenIII => 4 H+ + UroporphyrinogenIII  (cytosol)

14. S-Adenosyl-L-methionine:uroporphyrin-III C-methyltransferase, EC 2.1.1.107
   2 S-Adenosyl-L-methionine + UroporphyrinogenIII => 2 S-Adenosyl-homocysteine + H+ + Precorrin 2  (cytosol)

15. S-Adenosyl-L-methionine:uroporphyrin-III C-methyltransferase, EC 1.3.1.76
   NAD + Precorrin 2 => NADH + 2 H+ + Sirohydrochlorin  (cytosol)